# Lysine biosynthesis - Streptococcus agalactiae CNCTC 10/84
KEGG pathway sagn00300
Organism: Streptococcus agalactiae CNCTC 10/84 (Prokaryotes > Bacteria > Bacilli > Streptococcus)
The steps and any description are KEGG's general ones. This genome's genes are matched to them by orthology.
Class: Metabolism > Amino acid metabolism

Reactions
* L-Aspartate => 4-Phospho-L-aspartate. ATP + L-Aspartate <=> ADP + 4-Phospho-L-aspartate (R00480, EC 2.7.2.4). Catalysed by aspartate kinase: W903_0398.
* 4-Phospho-L-aspartate => L-Aspartate 4-semialdehyde. L-Aspartate 4-semialdehyde + Orthophosphate + NADP+ <=> 4-Phospho-L-aspartate + NADPH + H+ (R02291, EC 1.2.1.11). Catalysed by aspartate-semialdehyde dehydrogenase: asd (W903_1140).
* N-Acetyl-L-2-amino-6-oxopimelate => N6-Acetyl-LL-2,6-diaminoheptanedioate. N6-Acetyl-LL-2,6-diaminoheptanedioate + 2-Oxoglutarate <=> N-Acetyl-L-2-amino-6-oxopimelate + L-Glutamate (R04467, EC 2.6.1.-). Catalysed by aminotransferase: W903_0052.
* N-Succinyl-LL-2,6-diaminoheptanedioate => LL-2,6-Diaminoheptanedioate. N-Succinyl-LL-2,6-diaminoheptanedioate + H2O <=> Succinate + LL-2,6-Diaminoheptanedioate (R02734, EC 3.5.1.18). Catalysed by succinyl-diaminopimelate desuccinylase: W903_1634.
* UDP-N-acetylmuramoyl-L-alanyl-gamma-D-glutamyl-meso-2,6-diaminopimelate => UDP-N-acetylmuramoyl-L-alanyl-D-glutamyl-6-carboxy-L-lysyl-D-alanyl-D-alanine. ATP + UDP-N-acetylmuramoyl-L-alanyl-gamma-D-glutamyl-meso-2,6-diaminopimelate + D-Alanyl-D-alanine <=> ADP + Orthophosphate + UDP-N-acetylmuramoyl-L-alanyl-D-glutamyl-6-carboxy-L-lysyl-D-alanyl-D-alanine (R04617, EC 6.3.2.10). Catalysed by UDP-N-acetylmuramoyl-tripeptide--D-alanyl-D-alanine ligase: murF (W903_0859).
* L-Homoserine <=> L-Aspartate 4-semialdehyde. L-Homoserine + NAD+ <=> L-Aspartate 4-semialdehyde + NADH + H+ (R01773, EC 1.1.1.3). Catalysed by homoserine dehydrogenase: W903_1204.
* L-Homoserine <=> L-Aspartate 4-semialdehyde. L-Homoserine + NADP+ <=> L-Aspartate 4-semialdehyde + NADPH + H+ (R01775, EC 1.1.1.3). Catalysed by homoserine dehydrogenase: W903_1204.
